A KEGG organism pathway
Organism: Microbacterium sp. CGR1 (Prokaryotes > Bacteria > Actinomycetota > Microbacterium)
Projected from a reference pathway through KEGG orthologs, so not all of it need apply to this organism.

Reaction sequence 1:
1) Pyruvate + Thiamin diphosphate => 2-(alpha-Hydroxyethyl)thiamine diphosphate. Pyruvate + Thiamin diphosphate <=> 2-(alpha-Hydroxyethyl)thiamine diphosphate + CO2 (R00014, EC 1.2.4.1). Catalysed by pyruvate dehydrogenase E1 component: AKG07_05045.
2) 2-(alpha-Hydroxyethyl)thiamine diphosphate + Enzyme N6-(lipoyl)lysine <=> [Dihydrolipoyllysine-residue acetyltransferase] S-acetyldihydrolipoyllysine + Thiamin diphosphate (R03270, EC 1.2.4.1). Catalysed by pyruvate dehydrogenase E1 component: AKG07_05045.
3) [Dihydrolipoyllysine-residue acetyltransferase] S-acetyldihydrolipoyllysine => Acetyl-CoA + Enzyme N6-(dihydrolipoyl)lysine. Acetyl-CoA + Enzyme N6-(dihydrolipoyl)lysine <=> CoA + [Dihydrolipoyllysine-residue acetyltransferase] S-acetyldihydrolipoyllysine (R02569, EC 2.3.1.12). Catalysed by pyruvate dehydrogenase E2 component (dihydrolipoyllysine-residue acetyltransferase): AKG07_04480.
- Alternative to steps 1-3: Pyruvate => Acetyl-CoA. Pyruvate + CoA + NAD+ <=> Acetyl-CoA + CO2 + NADH + H+ (R00209, EC 1.2.1.104). Catalysed by pyruvate dehydrogenase E1 component: AKG07_05045; dihydrolipoyl dehydrogenase: AKG07_04475, AKG07_06270; pyruvate dehydrogenase E2 component (dihydrolipoyllysine-residue acetyltransferase): AKG07_04480.
4) Enzyme N6-(dihydrolipoyl)lysine <=> Enzyme N6-(lipoyl)lysine. Enzyme N6-(dihydrolipoyl)lysine + NAD+ <=> Enzyme N6-(lipoyl)lysine + NADH + H+ (R07618, EC 1.8.1.4). Catalysed by dihydrolipoyl dehydrogenase: AKG07_04475, AKG07_06270.

Reaction sequence 2:
1) Octanoyl-[acp] => [Lipoyl-carrier protein E2]-N6-octanoyl-L-lysine. Octanoyl-[acp] + Lipoyl-carrier protein E2 <=> [Lipoyl-carrier protein E2]-N6-octanoyl-L-lysine + Acyl-carrier protein (R12427, EC 2.3.1.181). Catalysed by lipoyl(octanoyl) transferase: AKG07_03065.
2) [Lipoyl-carrier protein E2]-N6-octanoyl-L-lysine => Enzyme N6-(dihydrolipoyl)lysine. [Lipoyl-carrier protein E2]-N6-octanoyl-L-lysine + [Fe-S] cluster scaffold protein carrying a [4Fe-4S]2+ cluster + 2 S-Adenosyl-L-methionine + 2 Reduced [2Fe-2S] ferredoxin + 8 H+ <=> Enzyme N6-(dihydrolipoyl)lysine + [Fe-S] cluster scaffold protein + 2 Hydrogen sulfide + 4 Fe2+ + 2 L-Methionine + 2 5'-Deoxyadenosine + 2 Oxidized [2Fe-2S] ferredoxin (R12423, EC 2.8.1.8). Catalysed by lipoyl synthase: AKG07_03060.
3) From the substrate of step 1: Octanoyl-[acp] => [Glycine cleavage system H]-N6-octanoyl-L-lysine. Octanoyl-[acp] + Glycine cleavage system H <=> [Glycine cleavage system H]-N6-octanoyl-L-lysine + Acyl-carrier protein (R12428, EC 2.3.1.181). Catalysed by lipoyl(octanoyl) transferase: AKG07_03065.
4) [Glycine cleavage system H]-N6-octanoyl-L-lysine => Dihydrolipoylprotein. [Glycine cleavage system H]-N6-octanoyl-L-lysine + [Fe-S] cluster scaffold protein carrying a [4Fe-4S]2+ cluster + 2 S-Adenosyl-L-methionine + 2 Reduced [2Fe-2S] ferredoxin + 8 H+ <=> Dihydrolipoylprotein + [Fe-S] cluster scaffold protein + 2 Hydrogen sulfide + 4 Fe2+ + 2 L-Methionine + 2 5'-Deoxyadenosine + 2 Oxidized [2Fe-2S] ferredoxin (R12424, EC 2.8.1.8). Catalysed by lipoyl synthase: AKG07_03060.

Reaction sequence 3:
1) Glycine + Lipoylprotein <=> [Protein]-S8-aminomethyldihydrolipoyllysine + CO2 (R03425, EC 1.4.4.2). Catalysed by glycine cleavage system P protein (glycine dehydrogenase): AKG07_01020.
2) [Protein]-S8-aminomethyldihydrolipoyllysine + Tetrahydrofolate <=> Dihydrolipoylprotein + 5,10-Methylenetetrahydrofolate + Ammonia (R04125, EC 2.1.2.10). Catalysed by glycine cleavage system T protein (aminomethyltransferase): AKG07_01010.
3) Dihydrolipoylprotein <=> Lipoylprotein. Dihydrolipoylprotein + NAD+ <=> Lipoylprotein + NADH + H+ (R03815, EC 1.8.1.4). Catalysed by dihydrolipoyl dehydrogenase: AKG07_04475, AKG07_06270.
4) From the substrate of step 2: Glycine + Tetrahydrofolate => Ammonia + 5,10-Methylenetetrahydrofolate. Glycine + Tetrahydrofolate + NAD+ <=> 5,10-Methylenetetrahydrofolate + Ammonia + CO2 + NADH + H+ (R01221, EC 1.4.1.27). Catalysed by glycine cleavage system P protein (glycine dehydrogenase): AKG07_01020; dihydrolipoyl dehydrogenase: AKG07_04475, AKG07_06270; glycine cleavage system T protein (aminomethyltransferase): AKG07_01010; glycine cleavage system H protein: AKG07_01015.

Further reactions:
- Links Enzyme N6-(dihydrolipoyl)lysine + 2-Methylpropanoyl-CoA and [Dihydrolipoyllysine-residue (2-methylpropanoyl)transferase] S-(2-methylpropanoyl)dihydrolipoyllysine. 2-Methylpropanoyl-CoA + Enzyme N6-(dihydrolipoyl)lysine <=> CoA + [Dihydrolipoyllysine-residue (2-methylpropanoyl)transferase] S-(2-methylpropanoyl)dihydrolipoyllysine (R02662, EC 2.3.1.168). Catalysed by 2-oxoisovalerate dehydrogenase E2 component (dihydrolipoyl transacylase): AKG07_00300, AKG07_03635, AKG07_12060.
- Links Enzyme N6-(dihydrolipoyl)lysine + (S)-2-Methylbutanoyl-CoA and [Dihydrolipoyllysine-residue (2-methylpropanoyl)transferase] S-(2-methylbutanoyl)dihydrolipoyllysine. (S)-2-Methylbutanoyl-CoA + Enzyme N6-(dihydrolipoyl)lysine <=> CoA + [Dihydrolipoyllysine-residue (2-methylpropanoyl)transferase] S-(2-methylbutanoyl)dihydrolipoyllysine (R03174, EC 2.3.1.168). Catalysed by 2-oxoisovalerate dehydrogenase E2 component (dihydrolipoyl transacylase): AKG07_00300, AKG07_03635, AKG07_12060.
- Links Enzyme N6-(dihydrolipoyl)lysine + 3-Methylbutanoyl-CoA and [Dihydrolipoyllysine-residue (2-methylpropanoyl)transferase] S-(3-methylbutanoyl)dihydrolipoyllysine. 3-Methylbutanoyl-CoA + Enzyme N6-(dihydrolipoyl)lysine <=> CoA + [Dihydrolipoyllysine-residue (2-methylpropanoyl)transferase] S-(3-methylbutanoyl)dihydrolipoyllysine (R04097, EC 2.3.1.168). Catalysed by 2-oxoisovalerate dehydrogenase E2 component (dihydrolipoyl transacylase): AKG07_00300, AKG07_03635, AKG07_12060.
- 2-Oxoglutarate + Thiamin diphosphate => 3-Carboxy-1-hydroxypropyl-ThPP. 2-Oxoglutarate + Thiamin diphosphate <=> 3-Carboxy-1-hydroxypropyl-ThPP + CO2 (R00621, EC 1.2.4.2). Catalysed by multifunctional 2-oxoglutarate metabolism enzyme: kgd (AKG07_01715).
- 3-Carboxy-1-hydroxypropyl-ThPP + Enzyme N6-(lipoyl)lysine <=> [Dihydrolipoyllysine-residue succinyltransferase] S-succinyldihydrolipoyllysine + Thiamin diphosphate (R03316, EC 1.2.4.2). Catalysed by multifunctional 2-oxoglutarate metabolism enzyme: kgd.
- Links Thiamin diphosphate + 3-Methyl-2-oxobutanoic acid and 2-Methyl-1-hydroxypropyl-ThPP. 3-Methyl-2-oxobutanoic acid + Thiamin diphosphate <=> 2-Methyl-1-hydroxypropyl-ThPP + CO2 (R07599, EC 1.2.4.4). Catalysed by 2-oxoisovalerate dehydrogenase E1 component subunit alpha: AKG07_00310, AKG07_03625, AKG07_12070; 2-oxoisovalerate dehydrogenase E1 component subunit beta: AKG07_00305, AKG07_03630, AKG07_12065.
- Links 2-Methyl-1-hydroxypropyl-ThPP + Enzyme N6-(lipoyl)lysine and Thiamin diphosphate + [Dihydrolipoyllysine-residue (2-methylpropanoyl)transferase] S-(2-methylpropanoyl)dihydrolipoyllysine. 2-Methyl-1-hydroxypropyl-ThPP + Enzyme N6-(lipoyl)lysine <=> [Dihydrolipoyllysine-residue (2-methylpropanoyl)transferase] S-(2-methylpropanoyl)dihydrolipoyllysine + Thiamin diphosphate (R07600, EC 1.2.4.4). Catalysed by 2-oxoisovalerate dehydrogenase E1 component subunit alpha: AKG07_00310, AKG07_03625, AKG07_12070; 2-oxoisovalerate dehydrogenase E1 component subunit beta: AKG07_00305, AKG07_03630, AKG07_12065.
- Links Thiamin diphosphate + 4-Methyl-2-oxopentanoate and 3-Methyl-1-hydroxybutyl-ThPP. 4-Methyl-2-oxopentanoate + Thiamin diphosphate <=> 3-Methyl-1-hydroxybutyl-ThPP + CO2 (R07601, EC 1.2.4.4). Catalysed by 2-oxoisovalerate dehydrogenase E1 component subunit alpha: AKG07_00310, AKG07_03625, AKG07_12070; 2-oxoisovalerate dehydrogenase E1 component subunit beta: AKG07_00305, AKG07_03630, AKG07_12065.
- Links 3-Methyl-1-hydroxybutyl-ThPP + Enzyme N6-(lipoyl)lysine and Thiamin diphosphate + [Dihydrolipoyllysine-residue (2-methylpropanoyl)transferase] S-(3-methylbutanoyl)dihydrolipoyllysine. 3-Methyl-1-hydroxybutyl-ThPP + Enzyme N6-(lipoyl)lysine <=> [Dihydrolipoyllysine-residue (2-methylpropanoyl)transferase] S-(3-methylbutanoyl)dihydrolipoyllysine + Thiamin diphosphate (R07602, EC 1.2.4.4). Catalysed by 2-oxoisovalerate dehydrogenase E1 component subunit alpha: AKG07_00310, AKG07_03625, AKG07_12070; 2-oxoisovalerate dehydrogenase E1 component subunit beta: AKG07_00305, AKG07_03630, AKG07_12065.
- Links Thiamin diphosphate + (S)-3-Methyl-2-oxopentanoic acid and 2-Methyl-1-hydroxybutyl-ThPP. (S)-3-Methyl-2-oxopentanoic acid + Thiamin diphosphate <=> 2-Methyl-1-hydroxybutyl-ThPP + CO2 (R07603, EC 1.2.4.4). Catalysed by 2-oxoisovalerate dehydrogenase E1 component subunit alpha: AKG07_00310, AKG07_03625, AKG07_12070; 2-oxoisovalerate dehydrogenase E1 component subunit beta: AKG07_00305, AKG07_03630, AKG07_12065.
- Links 2-Methyl-1-hydroxybutyl-ThPP + Enzyme N6-(lipoyl)lysine and Thiamin diphosphate + [Dihydrolipoyllysine-residue (2-methylpropanoyl)transferase] S-(2-methylbutanoyl)dihydrolipoyllysine. 2-Methyl-1-hydroxybutyl-ThPP + Enzyme N6-(lipoyl)lysine <=> [Dihydrolipoyllysine-residue (2-methylpropanoyl)transferase] S-(2-methylbutanoyl)dihydrolipoyllysine + Thiamin diphosphate (R07604, EC 1.2.4.4). Catalysed by 2-oxoisovalerate dehydrogenase E1 component subunit alpha: AKG07_00310, AKG07_03625, AKG07_12070; 2-oxoisovalerate dehydrogenase E1 component subunit beta: AKG07_00305, AKG07_03630, AKG07_12065.
- [Dihydrolipoyllysine-residue succinyltransferase] S-succinyldihydrolipoyllysine => Succinyl-CoA + Enzyme N6-(dihydrolipoyl)lysine. Succinyl-CoA + Enzyme N6-(dihydrolipoyl)lysine <=> CoA + [Dihydrolipoyllysine-residue succinyltransferase] S-succinyldihydrolipoyllysine (R02570, EC 2.3.1.61). Catalysed by multifunctional 2-oxoglutarate metabolism enzyme: kgd.
- (R)-Lipoate => Lipoyl-AMP. ATP + (R)-Lipoate <=> Diphosphate + Lipoyl-AMP (R07770, EC 6.3.1.20). Catalysed by lipoate---protein ligase: AKG07_10285.
- Octanoic acid => [Lipoyl-carrier protein E2]-N6-octanoyl-L-lysine. ATP + Octanoic acid + Lipoyl-carrier protein E2 <=> [Lipoyl-carrier protein E2]-N6-octanoyl-L-lysine + AMP + Diphosphate (R12429, EC 6.3.1.20). Catalysed by lipoate---protein ligase: AKG07_10285.
- (R)-Lipoate => Lipoylprotein. ATP + (R)-Lipoate + Glycine cleavage system H <=> Lipoylprotein + AMP + Diphosphate (R12433, EC 6.3.1.20). Catalysed by lipoate---protein ligase: AKG07_10285.
- Dihydrolipoate => Dihydrolipoyl-AMP. ATP + Dihydrolipoate <=> Dihydrolipoyl-AMP + Diphosphate (R12434). Catalysed by lipoate---protein ligase: AKG07_10285.
- (R)-Lipoate => Enzyme N6-(lipoyl)lysine. ATP + (R)-Lipoate + Lipoyl-carrier protein E2 <=> Enzyme N6-(lipoyl)lysine + AMP + Diphosphate (R12449, EC 6.3.1.20). Catalysed by lipoate---protein ligase: AKG07_10285.

This pathway is Lipoic acid metabolism - Microbacterium sp. CGR1.
KEGG pathway mim00785
Class: Metabolism > Metabolism of cofactors and vitamins

Modules complete in this genome:
- Glycine cleavage system (M00621)
- Pyruvate oxidation, pyruvate => acetyl-CoA (M00307)
- Lipoic acid biosynthesis, plants and bacteria, octanoyl-ACP => dihydrolipoyl-E2/H (M00881)
